Glycerophospholipid metabolism in an organism or community that the file does not name
Subsystem of gapfilled (petemeng/metagenomics-best-practices), a genome-scale metabolic model of an organism or community that the file does not name. It holds 15 reactions and 9 genes.
The model file names no subsystems; reactions are grouped by the subsystem or pathway that their identifiers have in BiGG, VMH, KEGG or MetaCyc, so a group may be only a fragment of its pathway.

1. Acyl-(acyl carrier protein):phosphate acyltransferase (C12:0)
   Dodecanoyl-ACP (n-C12:0ACP) + H+ + Phosphate => Acyl carrier protein + Dodecanoly-phosphate (n-C12:0)  (cytosol)
   Genes: SGB_024__k141_24255_31 or SGB_024__k141_24255_4

2. Acyl-phosphate:glycerol-3-phosphate acyltransferase (C12:0)
   Dodecanoly-phosphate (n-C12:0) + Glycerol 3-phosphate => 1-dodecanoyl-sn-glycerol 3-phosphate + H+ + Phosphate  (cytosol)
   Genes: SGB_024__k141_38992_275 or SGB_024__k141_8888_15

3. 1-tetradecanoyl-sn-glycerol 3-phosphate O-acyltransferase (n-C12:0), EC 2.3.1.51
   1-dodecanoyl-sn-glycerol 3-phosphate + Dodecanoyl-ACP (n-C12:0ACP) => Acyl carrier protein + 1,2-didodecanoyl-sn-glycerol 3-phosphate  (cytosol)

4. Acylphosphatase (C12:0)
   Dodecanoly-phosphate (n-C12:0) + H2O => Dodecanoate (n-C12:0) + 2 H+ + Phosphate  (cytosol)

5. Acyl-(acyl carrier protein):phosphate acyltransferase (C14:1)
   H+ + Phosphate + Cis-tetradec-7-enoyl-[acyl-carrier protein] (n-C14:1) => Acyl carrier protein + Tetradecanoyl-phosphate (n-C14:1)  (cytosol)
   Genes: SGB_024__k141_24255_31 or SGB_024__k141_24255_4

6. Acylphosphatase (C14:1)
   H2O + Tetradecanoyl-phosphate (n-C14:1) => 2 H+ + Phosphate + Tetradecenoate (n-C14:1)  (cytosol)

7. Acyl-(acyl carrier protein):phosphate acyltransferase (C16:1)
   H+ + Cis-hexadec-9-enoyl-[acyl-carrier protein] (n-C16:1) + Phosphate => Acyl carrier protein + Hexadecanoyl-phosphate (n-C16:1)  (cytosol)
   Genes: SGB_024__k141_24255_31 or SGB_024__k141_24255_4

8. Acylphosphatase (C16:1)
   H2O + Hexadecanoyl-phosphate (n-C16:1) => 2 H+ + Hexadecenoate (n-C16:1) + Phosphate  (cytosol)

9. Glycerol 3 phosphate dehydrogenase  NAD, EC 1.1.1.8, 1.1.1.94
   Dihydroxyacetone phosphate + H+ + NADH <=> Glycerol 3-phosphate + NAD+  (cytosol)
   Genes: SGB_024__k141_38992_290 or SGB_024__k141_52564_39

10. Glycerol-3-phosphate acyltransferase (C12:0), EC 2.3.1.15
   Dodecanoyl-ACP (n-C12:0ACP) + Glycerol 3-phosphate => 1-dodecanoyl-sn-glycerol 3-phosphate + Acyl carrier protein  (cytosol)
   Genes: SGB_024__k141_24255_31 or SGB_024__k141_24255_4

11. Glycerophosphodiester phosphodiesterase (Glycerophosphocholine), EC 3.1.4.2, 3.1.4.46
   Sn-Glycero-3-phosphocholine + H2O => Choline + Glycerol 3-phosphate + H+  (cytosol)
   Genes: SGB_024__k141_38992_68

12. Phospholipase A2 (phosphatidate, n-C12:0) (periplasm), EC 3.1.1.4
   H2O + 1,2-didodecanoyl-sn-glycerol 3-phosphate => 1-dodecanoyl-sn-glycerol 3-phosphate + Dodecanoate (n-C12:0) + H+  (periplasm)

13. Lysophospholipase L1 (2-acylglycerophosphotidate, n-C12:0) (periplasm), EC 3.1.1.5
   1-dodecanoyl-sn-glycerol 3-phosphate + H2O => Dodecanoate (n-C12:0) + Glycerol 3-phosphate + H+  (periplasm)

14. CDP-Diacylglycerol pyrophostatase (n-C16:0), EC 3.6.1.26
   CDP-1,2-dihexadecanoylglycerol + H2O => CMP + 2 H+ + 1,2-dihexadecanoyl-sn-glycerol 3-phosphate  (cytosol)

15. CDP-diacylglycerol synthetase (n-C16:0), EC 2.7.7.41
   CTP + H+ + 1,2-dihexadecanoyl-sn-glycerol 3-phosphate => CDP-1,2-dihexadecanoylglycerol + Diphosphate  (cytosol)
   Genes: SGB_024__k141_23055_7 or SGB_024__k141_38992_95

Genes: SGB_024__k141_24255_31, SGB_024__k141_24255_4, SGB_024__k141_38992_275, SGB_024__k141_8888_15, SGB_024__k141_23055_7, SGB_024__k141_38992_95, SGB_024__k141_38992_290, SGB_024__k141_52564_39, SGB_024__k141_38992_68